One subsystem of PlantCoreMetabolism v1.3.0 (NAMlab/PlantEd), a genome-scale metabolic model of an organism or community that the file does not name: 9 reactions.

1. AMP-DEAMINASE-RXN:NIL, EC 3.5.4.6
   H2O + AMP -> 0.3 H+ + AMMONIUM + IMP  (cytoplasm)

2. IMP-DEHYDROG-RXN:NIL, EC 1.1.1.205
   NAD + H2O + IMP -> 0.63 H+ + NADH + XANTHOSINE-5-PHOSPHATE  (cytoplasm)

3. ADENOSINE-KINASE-RXN:Adenosine kinase, EC 2.7.1.20
   ADENOSINE + ATP -> 0.85 H+ + AMP + ADP  (cytoplasm)

4. AMP-DEAMINASE-RXN:NIL, EC 3.5.4.6
   H2O + AMP -> 0.3 H+ + AMMONIUM + IMP  (cytoplasm)

5. IMP-DEHYDROG-RXN:NIL, EC 1.1.1.205
   IMP + NAD + H2O -> NADH + XANTHOSINE-5-PHOSPHATE + 0.63 H+  (cytoplasm)

6. ADENOSINE-KINASE-RXN:Adenosine kinase, EC 2.7.1.20
   ADENOSINE + ATP -> 0.85 H+ + AMP + ADP  (cytoplasm)

7. AMP-DEAMINASE-RXN:NIL, EC 3.5.4.6
   H2O + AMP -> 0.3 H+ + AMMONIUM + IMP  (cytoplasm)

8. IMP-DEHYDROG-RXN:NIL, EC 1.1.1.205
   IMP + NAD + H2O -> NADH + XANTHOSINE-5-PHOSPHATE + 0.63 H+  (cytoplasm)

9. ADENOSINE-KINASE-RXN:Adenosine kinase, EC 2.7.1.20
   ADENOSINE + ATP -> 0.85 H+ + AMP + ADP  (cytoplasm)

Subsystem: salvagepathwaysofpurinenucleosidesII(plant)